One subsystem of ST32124_grampos_2022gapclosed (jeremymchacon/comets_protocols), a genome-scale metabolic model of an organism or community that the file does not name: 16 reactions and 19 genes.
The model file names no subsystems; reactions are grouped by the subsystem or pathway that their identifiers have in BiGG, VMH, KEGG or MetaCyc, so a group may be only a fragment of its pathway.

- Allantoate + H2O <=> (-)-Ureidoglycolate + Urea in the cytosol. Allantoate amidinohydrolase  reversible (EC 3.5.3.4), encoded by G_ST2760736443 or ST2760739731.
- ATP + Alpha-D-Ribose 5-phosphate <=> AMP + H+ + 5-Phospho-alpha-D-ribose 1-diphosphate in the cytosol. Phosphoribosylpyrophosphate synthetase (EC 2.7.6.1), encoded by G_ST2760735468 or ST2760739672.
- ATP + 5-Phospho-alpha-D-ribose 1-diphosphate => Diphosphate + 1-(5-Phosphoribosyl)-ATP in the cytosol. ATP phosphoribosyltransferase (EC 2.4.2.17), encoded by ST2760741632.
- H2O + 1-(5-Phosphoribosyl)-ATP => H+ + Diphosphate + 1-(5-Phosphoribosyl)-AMP in the cytosol. Phosphoribosyl-ATP pyrophosphatase (EC 3.6.1.31), encoded by ST2760741631.
- H2O + 1-(5-Phosphoribosyl)-AMP => 1-(5-Phosphoribosyl)-5-[(5-phosphoribosylamino)methylideneamino]imidazole-4-carboxamide in the cytosol. Phosphoribosyl-AMP cyclohydrolase (EC 3.5.4.19), encoded by ST2760740908.
- 1-(5-Phosphoribosyl)-5-[(5-phosphoribosylamino)methylideneamino]imidazole-4-carboxamide <=> 5-[(5-phospho-1-deoxyribulos-1-ylamino)methylideneamino]-1-(5-phosphoribosyl)imidazole-4-carboxamide in the cytosol. 1-(5-phosphoribosyl)-5-[(5-phosphoribosylamino)methylideneamino)imidazole-4-carboxamide isomerase (EC 5.3.1.16), encoded by ST2760740902.
- L-Glutamine + 5-[(5-phospho-1-deoxyribulos-1-ylamino)methylideneamino]-1-(5-phosphoribosyl)imidazole-4-carboxamide => 5-Amino-1-(5-Phospho-D-ribosyl)imidazole-4-carboxamide + D-erythro-1-(Imidazol-4-yl)glycerol 3-phosphate + L-Glutamate + H+ in the cytosol. Imidazole-glycerol-3-phosphate synthase (EC 4.1.3.-), encoded by ST2760740904.
- D-erythro-1-(Imidazol-4-yl)glycerol 3-phosphate => H2O + 3-(Imidazol-4-yl)-2-oxopropyl phosphate in the cytosol. Imidazoleglycerol-phosphate dehydratase (EC 4.2.1.19), encoded by ST2760740899.
- L-Glutamate + 3-(Imidazol-4-yl)-2-oxopropyl phosphate => 2-Oxoglutarate + L-Histidinol phosphate in the cytosol. Histidinol-phosphate transaminase (EC 2.6.1.9), encoded by G_ST2760739012 or ST2760740898 or ST2760741138.
- H2O + L-Histidinol phosphate => L-Histidinol + Phosphate in the cytosol. Histidinol-phosphatase (EC 3.1.3.15), encoded by ST2760736322.
- H2O + L-Histidinol + 2 Nicotinamide adenine dinucleotide => 3 H+ + L-Histidine + 2 Nicotinamide adenine dinucleotide - reduced in the cytosol. Histidinol dehydrogenase (EC 1.1.1.23), encoded by ST2760740897.
- L-Histidine => Ammonium + Urocanate in the cytosol. Histidase r (EC 4.3.1.3), encoded by ST2760737957.
- H2O + Urocanate => 4-Imidazolone-5-propanoate in the cytosol. Urocanase (EC 4.2.1.49), encoded by ST2760739730.
- H2O + 4-Imidazolone-5-propanoate => H+ + N-Formimidoyl-L-glutamate in the cytosol. Imidazolonepropionase (EC 3.5.2.7), encoded by ST2760739733.
- 2 H+ + H2O + N-Formimidoyl-L-glutamate => Ammonia + N-Formyl-L-glutamate in the cytosol. FORGLUIH (EC 3.5.3.13), encoded by ST2760739732.
- H2O + N-Formyl-L-glutamate => Formate + L-Glutamate + 2 H+ in the cytosol. N-Formyl-L-glutamate amidohydrolase (EC 3.5.1.68), no gene assigned.

Genes: G_ST2760736443, ST2760739731, ST2760741632, ST2760739732, ST2760737957, ST2760740897, ST2760736322, G_ST2760739012, ST2760740898, ST2760741138, ST2760740904, ST2760740899, ST2760739733, ST2760740908, ST2760741631, ST2760740902, G_ST2760735468, ST2760739672, ST2760739730

Subsystem: Histidine metabolism